KB1 (AGStecher/OMM12-Resource): reductive TCA cycle II
Organism: Enterococcus faecalis
3 reactions and 4 genes.

reaction | equation | compartment | EC | gene rule | PMID
(3S)-citryl-CoA oxaloacetate-lyase (acetyl-CoA-forming) | (3S)-Citryl-CoA ⇌ H+ + Acetyl-CoA + Oxaloacetate | cytosol | 4.1.3.34 | QQR13379_1 and QQR13380_1 | -
pyruvate ferredoxin oxidoreductase | H+ + CO2 + Acetyl-CoA + 2 Reducedferredoxin ⇌ Pyruvate + CoA + 2 Oxidizedferredoxin | cytosol | 1.2.7.1 | - | -
rxn11735 | ATP + 2-Oxoglutarate + H2CO3 → Phosphate + H+ + ADP + Oxalosuccinate | cytosol | 6.4.1.7 | QQR11106_1 or QQR12717_1 | -

Genes: QQR13379_1, QQR13380_1, QQR11106_1, QQR12717_1